Path2Models BMID000000140746: Valine, leucine and isoleucine degradation
Organism: Citrobacter rodentium (strain ICC168)
18 reactions and 15 genes.
The model assigns no subsystems; reactions are grouped by the KEGG pathway of their KEGG reaction, so a group may be only a fragment of its pathway. Arrows are two-way because the pipeline did not curate directions.

1. succinyl-CoA:acetoacetate CoA-transferase, EC 2.8.3.5
   acetoacetate + succinyl-CoA(5-) <-> acetoacetyl-CoA(4-) + succinate(2-)  (intracellular)
   Genes: ROD_15491

2. Acetyl-CoA:acetyl-CoA C-acetyltransferase, EC 2.3.1.16, 2.3.1.9
   CoA + acetoacetyl-CoA(4-) <-> 2 acetyl-CoA(4-)  (intracellular)
   Genes: ROD_28981

3. acetyl-CoA:propanoyl-CoA 2-C-acetyltransferase, EC 2.3.1.16, 2.3.1.9
   CoA + 2-methylacetoacetyl-CoA(4-) <-> acetyl-CoA(4-) + propionyl-CoA(4-)  (intracellular)
   Genes: ROD_27461 or ROD_39101

4. 3-Hydroxyisopentyl-CoA hydro-lyase, EC 4.2.1.17
   H2O + 3-methylbut-2-enoyl-CoA <-> 3-hydroxyisovaleryl-CoA  (intracellular)
   Genes: ROD_27451 or ROD_39091

5. (2S,3S)-3-Hydroxy-2-methylbutanoyl-CoA hydro-liase, EC 4.2.1.17
   H2O + 2-methylbut-2-enoyl-CoA <-> (2S,3S)-3-hydroxy-2-methylbutanoyl-CoA(4-)  (intracellular)
   Genes: ROD_27451 or ROD_39091

6. (2S,3S)-3-hydroxy-2-methylbutanoyl-CoA:NAD+ oxidoreductase, EC 1.1.1.178, 1.1.1.35
   H(+) + NADH(2-) + 2-methylacetoacetyl-CoA(4-) <-> (2S,3S)-3-hydroxy-2-methylbutanoyl-CoA(4-) + NAD(+)  (intracellular)
   Genes: ROD_27451 or ROD_39091

7. enzyme N6-(dihydrolipoyl)lysine:NAD+ oxidoreductase, EC 1.8.1.4
   H(+) + NADH(2-) + Enzyme N6-(lipoyl)lysine <-> dihydrolipoylprotein + NAD(+)  (intracellular)
   Genes: ROD_01221 or ROD_07231 or ROD_07241 or ROD_01201 or ROD_01211

8. (S)-2-methylbutanoyl-CoA:enzyme N6-(dihydrolipoyl)lysine S-(2-methylbutanoyl)transferase, EC 2.3.1.168
   dihydrolipoylprotein + 2-methylbutanoyl-CoA <-> CoA + [Dihydrolipoyllysine-residue (2-methylpropanoyl)transferase] S-(2-methylbutanoyl)dihydrolipoyllysine  (intracellular)
   Genes: ROD_01221

9. R07604, EC 1.2.4.4
   H(+) + [Dihydrolipoyllysine-residue (2-methylpropanoyl)transferase] S-(2-methylbutanoyl)dihydrolipoyllysine + Thiamine diphosphate <-> 2-Methyl-1-hydroxybutyl-TPP + Enzyme N6-(lipoyl)lysine  (intracellular)
   Genes: ROD_01221

10. R07603, EC 1.2.4.4
   2 H(+) + (S)-3-methyl-2-oxovalerate + Thiamine diphosphate <-> CO(2) + 2-Methyl-1-hydroxybutyl-TPP  (intracellular)
   Genes: ROD_01221

11. 3-Hydroxy-2-methylpropanoate:NAD+ oxidoreductase, EC 1.1.1.31, 1.1.1.35
   3-hydroxy-2-isobutyrate + NAD(+) <-> H(+) + NADH(2-) + (S)-methylmalonate semialdehyde  (intracellular)
   Genes: ROD_27451 or ROD_39091

12. L-leucine:NAD+ oxidoreductase (deaminating), EC 1.4.1.9
   H(+) + NADH(2-) + NH4(+) + 4-methyl-2-oxopentanoate <-> L-leucine zwitterion + H2O + NAD(+)  (intracellular)
   Genes: ROD_39781

13. L-Leucine:2-oxoglutarate aminotransferase, EC 2.6.1.42, 2.6.1.6, 2.6.1.67
   4-methyl-2-oxopentanoate + L-glutamate <-> L-leucine zwitterion + 2-oxoglutarate  (intracellular)
   Genes: ROD_39781 or MetaCyc_GJIG_4022_MONOMER

14. L-Valine:2-oxoglutarate aminotransferase, EC 2.6.1.42, 2.6.1.6
   3-methyl-2-oxobutanoate + L-glutamate <-> L-valine zwitterion + 2-oxoglutarate  (intracellular)
   Genes: ROD_39781 or ROD_26921 or ROD_42371 or MetaCyc_GJIG_4022_MONOMER

15. L-Isoleucine:2-oxoglutarate aminotransferase, EC 2.6.1.42, 2.6.1.67
   2-oxoglutarate + L-isoleucine zwitterion <-> (S)-3-methyl-2-oxovalerate + L-glutamate  (intracellular)
   Genes: ROD_39781 or MetaCyc_GJIG_4022_MONOMER

16. L-Isoleucine:oxygen oxidoreductase (deaminating), EC 1.4.3.2
   H2O + L-isoleucine zwitterion + dioxygen <-> NH4(+) + hydrogen peroxide + (S)-3-methyl-2-oxovalerate  (intracellular)
   Genes: ROD_39781

17. L-Valine:NAD+ oxidoreductase(deaminating), EC 1.4.1.23, 1.4.1.9
   H(+) + NADH(2-) + NH4(+) + 3-methyl-2-oxobutanoate <-> L-valine zwitterion + H2O + NAD(+)  (intracellular)
   Genes: ROD_26921 or ROD_39781 or ROD_42371

18. (S)-3-Hydroxyisobutyryl-CoA hydro-lyase, EC 4.2.1.17
   H2O + methacrylyl-CoA <-> (S)-3-hydroxyisobutyryl-CoA  (intracellular)
   Genes: ROD_27451 or ROD_39091